# RNA degradation - Erwinia sp. LJJL01
KEGG pathway erwl03018
Organism: Erwinia sp. LJJL01 (Prokaryotes > Bacteria > Enterobacteria > Erwinia)
Genes are placed on KEGG's reference pathway by orthology. The organism may not use every step.
Only part of this genome's gene assignments is listed here.
Class: Genetic Information Processing > Folding, sorting and degradation

The correct processing, quality control and turnover of cellular RNA molecules are critical to many aspects in the expression of genetic information. In eukaryotes, two major pathways of mRNA decay exist and both pathways are initiated by poly(A) shortening of the mRNA. In the 5' to 3' pathway, this is followed by decapping which then permits the 5' to 3' exonucleolytic degradation of transcripts. In the 3' to 5' pathway, the exosome, a large multisubunit complex, plays a key role. The exosome exists in archaeal cells, too. In bacteria, endoribonuclease E, a key enzyme involved in RNA decay and processing, organizes a protein complex called degradosome. RNase E or R interacts with the phosphate-dependent exoribonuclease polynucleotide phosphorylase, DEAD-box helicases, and additional factors in the RNA-degrading complex.

## Genes
- pfkA (ACLI4M_10175): 6-phosphofructokinase 1 [K00850; EC 2.7.1.11]
- ppk1 (ACLI4M_03345): polyphosphate kinase [K00937; EC 2.7.4.1]
- pnp (ACLI4M_07075): polyribonucleotide nucleotidyltransferase [K00962; EC 2.7.7.8]
- rho (ACLI4M_10535): transcription termination factor Rho [K03628]
- rhlB (ACLI4M_10525): ATP-dependent RNA helicase RhlB [K03732; EC 5.6.2.7]
- dnaK (ACLI4M_13450): molecular chaperone DnaK [K04043]
- groL (ACLI4M_11910): chaperonin GroEL [K04077; EC 5.6.1.7]
